Model Exported from COBRA Toolbox (emilpaulitz/PCM): Water-water cycle (part 30 of 47)
Organism: an organism or community that the file does not name
1231 reactions and 67 genes.

826. photosystem II (PSII_h_EXP_552), EC 1.10.3.9
   2 H2O, water [chloroplast] + 4 H+, proton [chloroplast] + 4 Photon [chloroplast] + 2 Plastoquinone-9 [chloroplast] + 0.0101535 prot_G00236 [chloroplast] + 0.00851752 prot_G00247 [chloroplast] + 0.0043989 prot_G00294 [chloroplast] + 0.00585607 prot_G00357 [chloroplast] + 0.00411388 prot_G00602 [chloroplast] + 0.00354605 prot_G00645 [chloroplast] + 0.00334461 prot_G00899 [chloroplast] + 0.0105954 prot_G00948 [chloroplast] + 0.00721216 prot_G00996 [chloroplast] + 0.0266649 prot_G01623 [chloroplast] + 0.0170967 prot_G01637 [chloroplast] + 0.0033811 prot_G01673 [chloroplast] + 0.0115563 prot_G01681 [chloroplast] + 0.0144323 prot_P56761 [chloroplast] + 0.00342562 prot_P56779 [chloroplast] + 0.00150243 prot_P56781 [chloroplast] + 0.0025454 prot_P56782 [chloroplast] + 0.00239724 prot_P56790 [chloroplast] + 0.00163125 prot_P60129 [chloroplast] + 0.00139477 prot_P61839 [chloroplast] + 0.00161446 prot_P62095 [chloroplast] + 0.00152104 prot_P62100 [chloroplast] + 0.00138054 prot_P62109 [chloroplast] + 0.00172321 prot_P62113 [chloroplast] -> O2, oxygen [chloroplast] + 4 H+, proton [thylakoidLumen] + 2 Plastoquinol-9 [chloroplast]
   Genes: ATSah_0_CG10340 and ATSah_0_CG10560 and ATSah_0_CG10980 and ATSah_0_CG11100 and ATSah_0_1G15510 and ATSah_0_1G42560 and ATSah_0_1G60130 and ATSah_0_1G70900 and ATSah_0_2G15380 and ATSah_0_2G30860 and ATSah_0_3G30240 and ATSah_0_3G46130 and ATSah_0_4G29200 and AtCg00070 and AtCg00080 and AtCg00220 and AtCg00270 and AtCg00300 and AtCg00550 and AtCg00560 and AtCg00570 and AtCg00580 and AtCg00690 and AtCg00700
   KEGG R09503; MetaNetX MNXR112923

827. photosystem II (PSII_h_EXP_553), EC 1.10.3.9
   2 H2O, water [chloroplast] + 4 H+, proton [chloroplast] + 4 Photon [chloroplast] + 2 Plastoquinone-9 [chloroplast] + 0.0101535 prot_G00236 [chloroplast] + 0.00851752 prot_G00247 [chloroplast] + 0.0043989 prot_G00294 [chloroplast] + 0.00585607 prot_G00357 [chloroplast] + 0.00411388 prot_G00602 [chloroplast] + 0.00354605 prot_G00645 [chloroplast] + 0.00334461 prot_G00899 [chloroplast] + 0.0105954 prot_G00948 [chloroplast] + 0.00721216 prot_G00996 [chloroplast] + 0.0033811 prot_G01591 [chloroplast] + 0.0170967 prot_G01637 [chloroplast] + 0.0115563 prot_G01681 [chloroplast] + 0.0266649 prot_G01737 [chloroplast] + 0.0144323 prot_P56761 [chloroplast] + 0.00342562 prot_P56779 [chloroplast] + 0.00150243 prot_P56781 [chloroplast] + 0.0025454 prot_P56782 [chloroplast] + 0.00239724 prot_P56790 [chloroplast] + 0.00163125 prot_P60129 [chloroplast] + 0.00139477 prot_P61839 [chloroplast] + 0.00161446 prot_P62095 [chloroplast] + 0.00152104 prot_P62100 [chloroplast] + 0.00138054 prot_P62109 [chloroplast] + 0.00172321 prot_P62113 [chloroplast] -> O2, oxygen [chloroplast] + 4 H+, proton [thylakoidLumen] + 2 Plastoquinol-9 [chloroplast]
   Genes: ATSah_0_CG10340 and ATSah_0_CG10660 and ATSah_0_CG10980 and ATSah_0_CG10990 and ATSah_0_1G15510 and ATSah_0_1G42560 and ATSah_0_1G60130 and ATSah_0_1G70900 and ATSah_0_2G15380 and ATSah_0_2G30860 and ATSah_0_3G30240 and ATSah_0_3G46130 and ATSah_0_4G29200 and AtCg00070 and AtCg00080 and AtCg00220 and AtCg00270 and AtCg00300 and AtCg00550 and AtCg00560 and AtCg00570 and AtCg00580 and AtCg00690 and AtCg00700
   KEGG R09503; MetaNetX MNXR112923

828. photosystem II (PSII_h_EXP_554), EC 1.10.3.9
   2 H2O, water [chloroplast] + 4 H+, proton [chloroplast] + 4 Photon [chloroplast] + 2 Plastoquinone-9 [chloroplast] + 0.0101535 prot_G00236 [chloroplast] + 0.00851752 prot_G00247 [chloroplast] + 0.0043989 prot_G00294 [chloroplast] + 0.00585607 prot_G00357 [chloroplast] + 0.00411388 prot_G00602 [chloroplast] + 0.00354605 prot_G00645 [chloroplast] + 0.00334461 prot_G00899 [chloroplast] + 0.0105954 prot_G00948 [chloroplast] + 0.00721216 prot_G00996 [chloroplast] + 0.0170967 prot_G01606 [chloroplast] + 0.0118793 prot_G01662 [chloroplast] + 0.0033811 prot_G01673 [chloroplast] + 0.0266649 prot_G01722 [chloroplast] + 0.0144323 prot_P56761 [chloroplast] + 0.00342562 prot_P56779 [chloroplast] + 0.00150243 prot_P56781 [chloroplast] + 0.0025454 prot_P56782 [chloroplast] + 0.00239724 prot_P56790 [chloroplast] + 0.00163125 prot_P60129 [chloroplast] + 0.00139477 prot_P61839 [chloroplast] + 0.00161446 prot_P62095 [chloroplast] + 0.00152104 prot_P62100 [chloroplast] + 0.00138054 prot_P62109 [chloroplast] + 0.00172321 prot_P62113 [chloroplast] -> O2, oxygen [chloroplast] + 4 H+, proton [thylakoidLumen] + 2 Plastoquinol-9 [chloroplast]
   Genes: ATSah_0_CG10150 and ATSah_0_CG10620 and ATSah_0_CG11090 and ATSah_0_CG11100 and ATSah_0_1G15510 and ATSah_0_1G42560 and ATSah_0_1G60130 and ATSah_0_1G70900 and ATSah_0_2G15380 and ATSah_0_2G30860 and ATSah_0_3G30240 and ATSah_0_3G46130 and ATSah_0_4G29200 and AtCg00070 and AtCg00080 and AtCg00220 and AtCg00270 and AtCg00300 and AtCg00550 and AtCg00560 and AtCg00570 and AtCg00580 and AtCg00690 and AtCg00700
   KEGG R09503; MetaNetX MNXR112923

829. photosystem II (PSII_h_EXP_555), EC 1.10.3.9
   2 H2O, water [chloroplast] + 4 H+, proton [chloroplast] + 4 Photon [chloroplast] + 2 Plastoquinone-9 [chloroplast] + 0.0101535 prot_G00236 [chloroplast] + 0.00851752 prot_G00247 [chloroplast] + 0.0043989 prot_G00294 [chloroplast] + 0.00585607 prot_G00357 [chloroplast] + 0.00411388 prot_G00602 [chloroplast] + 0.00354605 prot_G00645 [chloroplast] + 0.00334461 prot_G00899 [chloroplast] + 0.0105954 prot_G00948 [chloroplast] + 0.00721216 prot_G00996 [chloroplast] + 0.0170967 prot_G01606 [chloroplast] + 0.0115563 prot_G01681 [chloroplast] + 0.0033811 prot_G01701 [chloroplast] + 0.0266649 prot_G01722 [chloroplast] + 0.0144323 prot_P56761 [chloroplast] + 0.00342562 prot_P56779 [chloroplast] + 0.00150243 prot_P56781 [chloroplast] + 0.0025454 prot_P56782 [chloroplast] + 0.00239724 prot_P56790 [chloroplast] + 0.00163125 prot_P60129 [chloroplast] + 0.00139477 prot_P61839 [chloroplast] + 0.00161446 prot_P62095 [chloroplast] + 0.00152104 prot_P62100 [chloroplast] + 0.00138054 prot_P62109 [chloroplast] + 0.00172321 prot_P62113 [chloroplast] -> O2, oxygen [chloroplast] + 4 H+, proton [thylakoidLumen] + 2 Plastoquinol-9 [chloroplast]
   Genes: ATSah_0_CG10340 and ATSah_0_CG10620 and ATSah_0_CG10890 and ATSah_0_CG11090 and ATSah_0_1G15510 and ATSah_0_1G42560 and ATSah_0_1G60130 and ATSah_0_1G70900 and ATSah_0_2G15380 and ATSah_0_2G30860 and ATSah_0_3G30240 and ATSah_0_3G46130 and ATSah_0_4G29200 and AtCg00070 and AtCg00080 and AtCg00220 and AtCg00270 and AtCg00300 and AtCg00550 and AtCg00560 and AtCg00570 and AtCg00580 and AtCg00690 and AtCg00700
   KEGG R09503; MetaNetX MNXR112923

830. photosystem II (PSII_h_EXP_556), EC 1.10.3.9
   2 H2O, water [chloroplast] + 4 H+, proton [chloroplast] + 4 Photon [chloroplast] + 2 Plastoquinone-9 [chloroplast] + 0.0101535 prot_G00236 [chloroplast] + 0.00851752 prot_G00247 [chloroplast] + 0.0043989 prot_G00294 [chloroplast] + 0.00585607 prot_G00357 [chloroplast] + 0.00411388 prot_G00602 [chloroplast] + 0.00354605 prot_G00645 [chloroplast] + 0.00334461 prot_G00899 [chloroplast] + 0.0105954 prot_G00948 [chloroplast] + 0.00721216 prot_G00996 [chloroplast] + 0.0033811 prot_G01673 [chloroplast] + 0.0115563 prot_G01681 [chloroplast] + 0.0170967 prot_G01712 [chloroplast] + 0.0266649 prot_G01722 [chloroplast] + 0.0144323 prot_P56761 [chloroplast] + 0.00342562 prot_P56779 [chloroplast] + 0.00150243 prot_P56781 [chloroplast] + 0.0025454 prot_P56782 [chloroplast] + 0.00239724 prot_P56790 [chloroplast] + 0.00163125 prot_P60129 [chloroplast] + 0.00139477 prot_P61839 [chloroplast] + 0.00161446 prot_P62095 [chloroplast] + 0.00152104 prot_P62100 [chloroplast] + 0.00138054 prot_P62109 [chloroplast] + 0.00172321 prot_P62113 [chloroplast] -> O2, oxygen [chloroplast] + 4 H+, proton [thylakoidLumen] + 2 Plastoquinol-9 [chloroplast]
   Genes: ATSah_0_CG10340 and ATSah_0_CG10620 and ATSah_0_CG10880 and ATSah_0_CG11100 and ATSah_0_1G15510 and ATSah_0_1G42560 and ATSah_0_1G60130 and ATSah_0_1G70900 and ATSah_0_2G15380 and ATSah_0_2G30860 and ATSah_0_3G30240 and ATSah_0_3G46130 and ATSah_0_4G29200 and AtCg00070 and AtCg00080 and AtCg00220 and AtCg00270 and AtCg00300 and AtCg00550 and AtCg00560 and AtCg00570 and AtCg00580 and AtCg00690 and AtCg00700
   KEGG R09503; MetaNetX MNXR112923

831. photosystem II (PSII_h_EXP_557), EC 1.10.3.9
   2 H2O, water [chloroplast] + 4 H+, proton [chloroplast] + 4 Photon [chloroplast] + 2 Plastoquinone-9 [chloroplast] + 0.0101535 prot_G00236 [chloroplast] + 0.00851752 prot_G00247 [chloroplast] + 0.0043989 prot_G00294 [chloroplast] + 0.00585607 prot_G00357 [chloroplast] + 0.00411388 prot_G00602 [chloroplast] + 0.00354605 prot_G00645 [chloroplast] + 0.00334461 prot_G00899 [chloroplast] + 0.0105954 prot_G00948 [chloroplast] + 0.00721216 prot_G00996 [chloroplast] + 0.0033811 prot_G01591 [chloroplast] + 0.0170967 prot_G01637 [chloroplast] + 0.0115563 prot_G01681 [chloroplast] + 0.0266649 prot_G01722 [chloroplast] + 0.0144323 prot_P56761 [chloroplast] + 0.00342562 prot_P56779 [chloroplast] + 0.00150243 prot_P56781 [chloroplast] + 0.0025454 prot_P56782 [chloroplast] + 0.00239724 prot_P56790 [chloroplast] + 0.00163125 prot_P60129 [chloroplast] + 0.00139477 prot_P61839 [chloroplast] + 0.00161446 prot_P62095 [chloroplast] + 0.00152104 prot_P62100 [chloroplast] + 0.00138054 prot_P62109 [chloroplast] + 0.00172321 prot_P62113 [chloroplast] -> O2, oxygen [chloroplast] + 4 H+, proton [thylakoidLumen] + 2 Plastoquinol-9 [chloroplast]
   Genes: ATSah_0_CG10340 and ATSah_0_CG10620 and ATSah_0_CG10980 and ATSah_0_CG10990 and ATSah_0_1G15510 and ATSah_0_1G42560 and ATSah_0_1G60130 and ATSah_0_1G70900 and ATSah_0_2G15380 and ATSah_0_2G30860 and ATSah_0_3G30240 and ATSah_0_3G46130 and ATSah_0_4G29200 and AtCg00070 and AtCg00080 and AtCg00220 and AtCg00270 and AtCg00300 and AtCg00550 and AtCg00560 and AtCg00570 and AtCg00580 and AtCg00690 and AtCg00700
   KEGG R09503; MetaNetX MNXR112923

832. photosystem II (PSII_h_EXP_558), EC 1.10.3.9
   2 H2O, water [chloroplast] + 4 H+, proton [chloroplast] + 4 Photon [chloroplast] + 2 Plastoquinone-9 [chloroplast] + 0.0101535 prot_G00236 [chloroplast] + 0.00851752 prot_G00247 [chloroplast] + 0.0043989 prot_G00294 [chloroplast] + 0.00585607 prot_G00357 [chloroplast] + 0.00411388 prot_G00602 [chloroplast] + 0.00354605 prot_G00645 [chloroplast] + 0.00334461 prot_G00899 [chloroplast] + 0.0105954 prot_G00948 [chloroplast] + 0.00721216 prot_G00996 [chloroplast] + 0.0266649 prot_G01579 [chloroplast] + 0.0033811 prot_G01591 [chloroplast] + 0.0170967 prot_G01606 [chloroplast] + 0.0115563 prot_G01681 [chloroplast] + 0.0144323 prot_P56761 [chloroplast] + 0.00342562 prot_P56779 [chloroplast] + 0.00150243 prot_P56781 [chloroplast] + 0.0025454 prot_P56782 [chloroplast] + 0.00239724 prot_P56790 [chloroplast] + 0.00163125 prot_P60129 [chloroplast] + 0.00139477 prot_P61839 [chloroplast] + 0.00161446 prot_P62095 [chloroplast] + 0.00152104 prot_P62100 [chloroplast] + 0.00138054 prot_P62109 [chloroplast] + 0.00172321 prot_P62113 [chloroplast] -> O2, oxygen [chloroplast] + 4 H+, proton [thylakoidLumen] + 2 Plastoquinol-9 [chloroplast]
   Genes: ATSah_0_CG10340 and ATSah_0_CG10480 and ATSah_0_CG10990 and ATSah_0_CG11090 and ATSah_0_1G15510 and ATSah_0_1G42560 and ATSah_0_1G60130 and ATSah_0_1G70900 and ATSah_0_2G15380 and ATSah_0_2G30860 and ATSah_0_3G30240 and ATSah_0_3G46130 and ATSah_0_4G29200 and AtCg00070 and AtCg00080 and AtCg00220 and AtCg00270 and AtCg00300 and AtCg00550 and AtCg00560 and AtCg00570 and AtCg00580 and AtCg00690 and AtCg00700
   KEGG R09503; MetaNetX MNXR112923

833. photosystem II (PSII_h_EXP_559), EC 1.10.3.9
   2 H2O, water [chloroplast] + 4 H+, proton [chloroplast] + 4 Photon [chloroplast] + 2 Plastoquinone-9 [chloroplast] + 0.0101535 prot_G00236 [chloroplast] + 0.00851752 prot_G00247 [chloroplast] + 0.0043989 prot_G00294 [chloroplast] + 0.00585607 prot_G00357 [chloroplast] + 0.00411388 prot_G00602 [chloroplast] + 0.00354605 prot_G00645 [chloroplast] + 0.00334461 prot_G00899 [chloroplast] + 0.0105954 prot_G00948 [chloroplast] + 0.00721216 prot_G00996 [chloroplast] + 0.0266649 prot_G01579 [chloroplast] + 0.0170967 prot_G01637 [chloroplast] + 0.0033811 prot_G01673 [chloroplast] + 0.0115563 prot_G01681 [chloroplast] + 0.0144323 prot_P56761 [chloroplast] + 0.00342562 prot_P56779 [chloroplast] + 0.00150243 prot_P56781 [chloroplast] + 0.0025454 prot_P56782 [chloroplast] + 0.00239724 prot_P56790 [chloroplast] + 0.00163125 prot_P60129 [chloroplast] + 0.00139477 prot_P61839 [chloroplast] + 0.00161446 prot_P62095 [chloroplast] + 0.00152104 prot_P62100 [chloroplast] + 0.00138054 prot_P62109 [chloroplast] + 0.00172321 prot_P62113 [chloroplast] -> O2, oxygen [chloroplast] + 4 H+, proton [thylakoidLumen] + 2 Plastoquinol-9 [chloroplast]
   Genes: ATSah_0_CG10340 and ATSah_0_CG10480 and ATSah_0_CG10980 and ATSah_0_CG11100 and ATSah_0_1G15510 and ATSah_0_1G42560 and ATSah_0_1G60130 and ATSah_0_1G70900 and ATSah_0_2G15380 and ATSah_0_2G30860 and ATSah_0_3G30240 and ATSah_0_3G46130 and ATSah_0_4G29200 and AtCg00070 and AtCg00080 and AtCg00220 and AtCg00270 and AtCg00300 and AtCg00550 and AtCg00560 and AtCg00570 and AtCg00580 and AtCg00690 and AtCg00700
   KEGG R09503; MetaNetX MNXR112923

834. photosystem II (PSII_h_EXP_56), EC 1.10.3.9
   2 H2O, water [chloroplast] + 4 H+, proton [chloroplast] + 4 Photon [chloroplast] + 2 Plastoquinone-9 [chloroplast] + 0.0101535 prot_G00236 [chloroplast] + 0.00851752 prot_G00247 [chloroplast] + 0.0043989 prot_G00294 [chloroplast] + 0.00585607 prot_G00357 [chloroplast] + 0.00411388 prot_G00602 [chloroplast] + 0.00354605 prot_G00645 [chloroplast] + 0.00334461 prot_G00899 [chloroplast] + 0.00721216 prot_G00996 [chloroplast] + 0.0106338 prot_G01424 [chloroplast] + 0.0033811 prot_G01591 [chloroplast] + 0.0118793 prot_G01693 [chloroplast] + 0.0170967 prot_G01712 [chloroplast] + 0.0266649 prot_G01737 [chloroplast] + 0.0144323 prot_P56761 [chloroplast] + 0.00342562 prot_P56779 [chloroplast] + 0.00150243 prot_P56781 [chloroplast] + 0.0025454 prot_P56782 [chloroplast] + 0.00239724 prot_P56790 [chloroplast] + 0.00163125 prot_P60129 [chloroplast] + 0.00139477 prot_P61839 [chloroplast] + 0.00161446 prot_P62095 [chloroplast] + 0.00152104 prot_P62100 [chloroplast] + 0.00138054 prot_P62109 [chloroplast] + 0.00172321 prot_P62113 [chloroplast] -> O2, oxygen [chloroplast] + 4 H+, proton [thylakoidLumen] + 2 Plastoquinol-9 [chloroplast]
   Genes: ATSah_0_CG10660 and ATSah_0_CG10880 and ATSah_0_CG10990 and ATSah_0_CG11420 and ATSah_0_1G15510 and ATSah_0_1G42560 and ATSah_0_1G60130 and ATSah_0_1G70900 and ATSah_0_2G15380 and ATSah_0_2G30860 and ATSah_0_3G30240 and ATSah_0_4G29200 and ATSah_0_5G64760 and AtCg00070 and AtCg00080 and AtCg00220 and AtCg00270 and AtCg00300 and AtCg00550 and AtCg00560 and AtCg00570 and AtCg00580 and AtCg00690 and AtCg00700
   KEGG R09503; MetaNetX MNXR112923

835. photosystem II (PSII_h_EXP_560), EC 1.10.3.9
   2 H2O, water [chloroplast] + 4 H+, proton [chloroplast] + 4 Photon [chloroplast] + 2 Plastoquinone-9 [chloroplast] + 0.0101535 prot_G00236 [chloroplast] + 0.00851752 prot_G00247 [chloroplast] + 0.0043989 prot_G00294 [chloroplast] + 0.00585607 prot_G00357 [chloroplast] + 0.00411388 prot_G00602 [chloroplast] + 0.00354605 prot_G00645 [chloroplast] + 0.00334461 prot_G00899 [chloroplast] + 0.0105954 prot_G00948 [chloroplast] + 0.00721216 prot_G00996 [chloroplast] + 0.0170967 prot_G01606 [chloroplast] + 0.0266649 prot_G01623 [chloroplast] + 0.0118793 prot_G01662 [chloroplast] + 0.0033811 prot_G01673 [chloroplast] + 0.0144323 prot_P56761 [chloroplast] + 0.00342562 prot_P56779 [chloroplast] + 0.00150243 prot_P56781 [chloroplast] + 0.0025454 prot_P56782 [chloroplast] + 0.00239724 prot_P56790 [chloroplast] + 0.00163125 prot_P60129 [chloroplast] + 0.00139477 prot_P61839 [chloroplast] + 0.00161446 prot_P62095 [chloroplast] + 0.00152104 prot_P62100 [chloroplast] + 0.00138054 prot_P62109 [chloroplast] + 0.00172321 prot_P62113 [chloroplast] -> O2, oxygen [chloroplast] + 4 H+, proton [thylakoidLumen] + 2 Plastoquinol-9 [chloroplast]
   Genes: ATSah_0_CG10150 and ATSah_0_CG10560 and ATSah_0_CG11090 and ATSah_0_CG11100 and ATSah_0_1G15510 and ATSah_0_1G42560 and ATSah_0_1G60130 and ATSah_0_1G70900 and ATSah_0_2G15380 and ATSah_0_2G30860 and ATSah_0_3G30240 and ATSah_0_3G46130 and ATSah_0_4G29200 and AtCg00070 and AtCg00080 and AtCg00220 and AtCg00270 and AtCg00300 and AtCg00550 and AtCg00560 and AtCg00570 and AtCg00580 and AtCg00690 and AtCg00700
   KEGG R09503; MetaNetX MNXR112923

836. photosystem II (PSII_h_EXP_561), EC 1.10.3.9
   2 H2O, water [chloroplast] + 4 H+, proton [chloroplast] + 4 Photon [chloroplast] + 2 Plastoquinone-9 [chloroplast] + 0.0101535 prot_G00236 [chloroplast] + 0.00851752 prot_G00247 [chloroplast] + 0.0043989 prot_G00294 [chloroplast] + 0.00585607 prot_G00357 [chloroplast] + 0.00411388 prot_G00602 [chloroplast] + 0.00354605 prot_G00645 [chloroplast] + 0.00334461 prot_G00899 [chloroplast] + 0.0105954 prot_G00948 [chloroplast] + 0.00721216 prot_G00996 [chloroplast] + 0.0033811 prot_G01591 [chloroplast] + 0.0170967 prot_G01606 [chloroplast] + 0.0118793 prot_G01662 [chloroplast] + 0.0266649 prot_G01737 [chloroplast] + 0.0144323 prot_P56761 [chloroplast] + 0.00342562 prot_P56779 [chloroplast] + 0.00150243 prot_P56781 [chloroplast] + 0.0025454 prot_P56782 [chloroplast] + 0.00239724 prot_P56790 [chloroplast] + 0.00163125 prot_P60129 [chloroplast] + 0.00139477 prot_P61839 [chloroplast] + 0.00161446 prot_P62095 [chloroplast] + 0.00152104 prot_P62100 [chloroplast] + 0.00138054 prot_P62109 [chloroplast] + 0.00172321 prot_P62113 [chloroplast] -> O2, oxygen [chloroplast] + 4 H+, proton [thylakoidLumen] + 2 Plastoquinol-9 [chloroplast]
   Genes: ATSah_0_CG10150 and ATSah_0_CG10660 and ATSah_0_CG10990 and ATSah_0_CG11090 and ATSah_0_1G15510 and ATSah_0_1G42560 and ATSah_0_1G60130 and ATSah_0_1G70900 and ATSah_0_2G15380 and ATSah_0_2G30860 and ATSah_0_3G30240 and ATSah_0_3G46130 and ATSah_0_4G29200 and AtCg00070 and AtCg00080 and AtCg00220 and AtCg00270 and AtCg00300 and AtCg00550 and AtCg00560 and AtCg00570 and AtCg00580 and AtCg00690 and AtCg00700
   KEGG R09503; MetaNetX MNXR112923

837. photosystem II (PSII_h_EXP_562), EC 1.10.3.9
   2 H2O, water [chloroplast] + 4 H+, proton [chloroplast] + 4 Photon [chloroplast] + 2 Plastoquinone-9 [chloroplast] + 0.0101535 prot_G00236 [chloroplast] + 0.00851752 prot_G00247 [chloroplast] + 0.0043989 prot_G00294 [chloroplast] + 0.00585607 prot_G00357 [chloroplast] + 0.00411388 prot_G00602 [chloroplast] + 0.00354605 prot_G00645 [chloroplast] + 0.00334461 prot_G00899 [chloroplast] + 0.0105954 prot_G00948 [chloroplast] + 0.00721216 prot_G00996 [chloroplast] + 0.0170967 prot_G01637 [chloroplast] + 0.0118793 prot_G01662 [chloroplast] + 0.0033811 prot_G01673 [chloroplast] + 0.0266649 prot_G01737 [chloroplast] + 0.0144323 prot_P56761 [chloroplast] + 0.00342562 prot_P56779 [chloroplast] + 0.00150243 prot_P56781 [chloroplast] + 0.0025454 prot_P56782 [chloroplast] + 0.00239724 prot_P56790 [chloroplast] + 0.00163125 prot_P60129 [chloroplast] + 0.00139477 prot_P61839 [chloroplast] + 0.00161446 prot_P62095 [chloroplast] + 0.00152104 prot_P62100 [chloroplast] + 0.00138054 prot_P62109 [chloroplast] + 0.00172321 prot_P62113 [chloroplast] -> O2, oxygen [chloroplast] + 4 H+, proton [thylakoidLumen] + 2 Plastoquinol-9 [chloroplast]
   Genes: ATSah_0_CG10150 and ATSah_0_CG10660 and ATSah_0_CG10980 and ATSah_0_CG11100 and ATSah_0_1G15510 and ATSah_0_1G42560 and ATSah_0_1G60130 and ATSah_0_1G70900 and ATSah_0_2G15380 and ATSah_0_2G30860 and ATSah_0_3G30240 and ATSah_0_3G46130 and ATSah_0_4G29200 and AtCg00070 and AtCg00080 and AtCg00220 and AtCg00270 and AtCg00300 and AtCg00550 and AtCg00560 and AtCg00570 and AtCg00580 and AtCg00690 and AtCg00700
   KEGG R09503; MetaNetX MNXR112923

838. photosystem II (PSII_h_EXP_563), EC 1.10.3.9
   2 H2O, water [chloroplast] + 4 H+, proton [chloroplast] + 4 Photon [chloroplast] + 2 Plastoquinone-9 [chloroplast] + 0.0101535 prot_G00236 [chloroplast] + 0.00851752 prot_G00247 [chloroplast] + 0.0043989 prot_G00294 [chloroplast] + 0.00585607 prot_G00357 [chloroplast] + 0.00411388 prot_G00602 [chloroplast] + 0.00354605 prot_G00645 [chloroplast] + 0.00334461 prot_G00899 [chloroplast] + 0.0105954 prot_G00948 [chloroplast] + 0.00721216 prot_G00996 [chloroplast] + 0.0170967 prot_G01606 [chloroplast] + 0.0033811 prot_G01673 [chloroplast] + 0.0118793 prot_G01704 [chloroplast] + 0.0266649 prot_G01737 [chloroplast] + 0.0144323 prot_P56761 [chloroplast] + 0.00342562 prot_P56779 [chloroplast] + 0.00150243 prot_P56781 [chloroplast] + 0.0025454 prot_P56782 [chloroplast] + 0.00239724 prot_P56790 [chloroplast] + 0.00163125 prot_P60129 [chloroplast] + 0.00139477 prot_P61839 [chloroplast] + 0.00161446 prot_P62095 [chloroplast] + 0.00152104 prot_P62100 [chloroplast] + 0.00138054 prot_P62109 [chloroplast] + 0.00172321 prot_P62113 [chloroplast] -> O2, oxygen [chloroplast] + 4 H+, proton [thylakoidLumen] + 2 Plastoquinol-9 [chloroplast]
   Genes: ATSah_0_CG10040 and ATSah_0_CG10660 and ATSah_0_CG11090 and ATSah_0_CG11100 and ATSah_0_1G15510 and ATSah_0_1G42560 and ATSah_0_1G60130 and ATSah_0_1G70900 and ATSah_0_2G15380 and ATSah_0_2G30860 and ATSah_0_3G30240 and ATSah_0_3G46130 and ATSah_0_4G29200 and AtCg00070 and AtCg00080 and AtCg00220 and AtCg00270 and AtCg00300 and AtCg00550 and AtCg00560 and AtCg00570 and AtCg00580 and AtCg00690 and AtCg00700
   KEGG R09503; MetaNetX MNXR112923

839. photosystem II (PSII_h_EXP_564), EC 1.10.3.9
   2 H2O, water [chloroplast] + 4 H+, proton [chloroplast] + 4 Photon [chloroplast] + 2 Plastoquinone-9 [chloroplast] + 0.0101535 prot_G00236 [chloroplast] + 0.00851752 prot_G00247 [chloroplast] + 0.0043989 prot_G00294 [chloroplast] + 0.00585607 prot_G00357 [chloroplast] + 0.00411388 prot_G00602 [chloroplast] + 0.00354605 prot_G00645 [chloroplast] + 0.00334461 prot_G00899 [chloroplast] + 0.0105954 prot_G00948 [chloroplast] + 0.00721216 prot_G00996 [chloroplast] + 0.0170967 prot_G01606 [chloroplast] + 0.0266649 prot_G01623 [chloroplast] + 0.0115563 prot_G01681 [chloroplast] + 0.0033811 prot_G01701 [chloroplast] + 0.0144323 prot_P56761 [chloroplast] + 0.00342562 prot_P56779 [chloroplast] + 0.00150243 prot_P56781 [chloroplast] + 0.0025454 prot_P56782 [chloroplast] + 0.00239724 prot_P56790 [chloroplast] + 0.00163125 prot_P60129 [chloroplast] + 0.00139477 prot_P61839 [chloroplast] + 0.00161446 prot_P62095 [chloroplast] + 0.00152104 prot_P62100 [chloroplast] + 0.00138054 prot_P62109 [chloroplast] + 0.00172321 prot_P62113 [chloroplast] -> O2, oxygen [chloroplast] + 4 H+, proton [thylakoidLumen] + 2 Plastoquinol-9 [chloroplast]
   Genes: ATSah_0_CG10340 and ATSah_0_CG10560 and ATSah_0_CG10890 and ATSah_0_CG11090 and ATSah_0_1G15510 and ATSah_0_1G42560 and ATSah_0_1G60130 and ATSah_0_1G70900 and ATSah_0_2G15380 and ATSah_0_2G30860 and ATSah_0_3G30240 and ATSah_0_3G46130 and ATSah_0_4G29200 and AtCg00070 and AtCg00080 and AtCg00220 and AtCg00270 and AtCg00300 and AtCg00550 and AtCg00560 and AtCg00570 and AtCg00580 and AtCg00690 and AtCg00700
   KEGG R09503; MetaNetX MNXR112923

840. photosystem II (PSII_h_EXP_565), EC 1.10.3.9
   2 H2O, water [chloroplast] + 4 H+, proton [chloroplast] + 4 Photon [chloroplast] + 2 Plastoquinone-9 [chloroplast] + 0.0101535 prot_G00236 [chloroplast] + 0.00851752 prot_G00247 [chloroplast] + 0.0043989 prot_G00294 [chloroplast] + 0.00585607 prot_G00357 [chloroplast] + 0.00411388 prot_G00602 [chloroplast] + 0.00354605 prot_G00645 [chloroplast] + 0.00334461 prot_G00899 [chloroplast] + 0.0105954 prot_G00948 [chloroplast] + 0.00721216 prot_G00996 [chloroplast] + 0.0266649 prot_G01623 [chloroplast] + 0.0033811 prot_G01673 [chloroplast] + 0.0115563 prot_G01681 [chloroplast] + 0.0170967 prot_G01712 [chloroplast] + 0.0144323 prot_P56761 [chloroplast] + 0.00342562 prot_P56779 [chloroplast] + 0.00150243 prot_P56781 [chloroplast] + 0.0025454 prot_P56782 [chloroplast] + 0.00239724 prot_P56790 [chloroplast] + 0.00163125 prot_P60129 [chloroplast] + 0.00139477 prot_P61839 [chloroplast] + 0.00161446 prot_P62095 [chloroplast] + 0.00152104 prot_P62100 [chloroplast] + 0.00138054 prot_P62109 [chloroplast] + 0.00172321 prot_P62113 [chloroplast] -> O2, oxygen [chloroplast] + 4 H+, proton [thylakoidLumen] + 2 Plastoquinol-9 [chloroplast]
   Genes: ATSah_0_CG10340 and ATSah_0_CG10560 and ATSah_0_CG10880 and ATSah_0_CG11100 and ATSah_0_1G15510 and ATSah_0_1G42560 and ATSah_0_1G60130 and ATSah_0_1G70900 and ATSah_0_2G15380 and ATSah_0_2G30860 and ATSah_0_3G30240 and ATSah_0_3G46130 and ATSah_0_4G29200 and AtCg00070 and AtCg00080 and AtCg00220 and AtCg00270 and AtCg00300 and AtCg00550 and AtCg00560 and AtCg00570 and AtCg00580 and AtCg00690 and AtCg00700
   KEGG R09503; MetaNetX MNXR112923

841. photosystem II (PSII_h_EXP_566), EC 1.10.3.9
   2 H2O, water [chloroplast] + 4 H+, proton [chloroplast] + 4 Photon [chloroplast] + 2 Plastoquinone-9 [chloroplast] + 0.0101535 prot_G00236 [chloroplast] + 0.00851752 prot_G00247 [chloroplast] + 0.0043989 prot_G00294 [chloroplast] + 0.00585607 prot_G00357 [chloroplast] + 0.00411388 prot_G00602 [chloroplast] + 0.00354605 prot_G00645 [chloroplast] + 0.00334461 prot_G00899 [chloroplast] + 0.0105954 prot_G00948 [chloroplast] + 0.00721216 prot_G00996 [chloroplast] + 0.0170967 prot_G01637 [chloroplast] + 0.0115563 prot_G01681 [chloroplast] + 0.0033811 prot_G01701 [chloroplast] + 0.0266649 prot_G01737 [chloroplast] + 0.0144323 prot_P56761 [chloroplast] + 0.00342562 prot_P56779 [chloroplast] + 0.00150243 prot_P56781 [chloroplast] + 0.0025454 prot_P56782 [chloroplast] + 0.00239724 prot_P56790 [chloroplast] + 0.00163125 prot_P60129 [chloroplast] + 0.00139477 prot_P61839 [chloroplast] + 0.00161446 prot_P62095 [chloroplast] + 0.00152104 prot_P62100 [chloroplast] + 0.00138054 prot_P62109 [chloroplast] + 0.00172321 prot_P62113 [chloroplast] -> O2, oxygen [chloroplast] + 4 H+, proton [thylakoidLumen] + 2 Plastoquinol-9 [chloroplast]
   Genes: ATSah_0_CG10340 and ATSah_0_CG10660 and ATSah_0_CG10890 and ATSah_0_CG10980 and ATSah_0_1G15510 and ATSah_0_1G42560 and ATSah_0_1G60130 and ATSah_0_1G70900 and ATSah_0_2G15380 and ATSah_0_2G30860 and ATSah_0_3G30240 and ATSah_0_3G46130 and ATSah_0_4G29200 and AtCg00070 and AtCg00080 and AtCg00220 and AtCg00270 and AtCg00300 and AtCg00550 and AtCg00560 and AtCg00570 and AtCg00580 and AtCg00690 and AtCg00700
   KEGG R09503; MetaNetX MNXR112923

842. photosystem II (PSII_h_EXP_567), EC 1.10.3.9
   2 H2O, water [chloroplast] + 4 H+, proton [chloroplast] + 4 Photon [chloroplast] + 2 Plastoquinone-9 [chloroplast] + 0.0101535 prot_G00236 [chloroplast] + 0.00851752 prot_G00247 [chloroplast] + 0.0043989 prot_G00294 [chloroplast] + 0.00585607 prot_G00357 [chloroplast] + 0.00411388 prot_G00602 [chloroplast] + 0.00354605 prot_G00645 [chloroplast] + 0.00334461 prot_G00899 [chloroplast] + 0.0105954 prot_G00948 [chloroplast] + 0.00721216 prot_G00996 [chloroplast] + 0.0033811 prot_G01591 [chloroplast] + 0.0115563 prot_G01681 [chloroplast] + 0.0170967 prot_G01712 [chloroplast] + 0.0266649 prot_G01737 [chloroplast] + 0.0144323 prot_P56761 [chloroplast] + 0.00342562 prot_P56779 [chloroplast] + 0.00150243 prot_P56781 [chloroplast] + 0.0025454 prot_P56782 [chloroplast] + 0.00239724 prot_P56790 [chloroplast] + 0.00163125 prot_P60129 [chloroplast] + 0.00139477 prot_P61839 [chloroplast] + 0.00161446 prot_P62095 [chloroplast] + 0.00152104 prot_P62100 [chloroplast] + 0.00138054 prot_P62109 [chloroplast] + 0.00172321 prot_P62113 [chloroplast] -> O2, oxygen [chloroplast] + 4 H+, proton [thylakoidLumen] + 2 Plastoquinol-9 [chloroplast]
   Genes: ATSah_0_CG10340 and ATSah_0_CG10660 and ATSah_0_CG10880 and ATSah_0_CG10990 and ATSah_0_1G15510 and ATSah_0_1G42560 and ATSah_0_1G60130 and ATSah_0_1G70900 and ATSah_0_2G15380 and ATSah_0_2G30860 and ATSah_0_3G30240 and ATSah_0_3G46130 and ATSah_0_4G29200 and AtCg00070 and AtCg00080 and AtCg00220 and AtCg00270 and AtCg00300 and AtCg00550 and AtCg00560 and AtCg00570 and AtCg00580 and AtCg00690 and AtCg00700
   KEGG R09503; MetaNetX MNXR112923

843. photosystem II (PSII_h_EXP_568), EC 1.10.3.9
   2 H2O, water [chloroplast] + 4 H+, proton [chloroplast] + 4 Photon [chloroplast] + 2 Plastoquinone-9 [chloroplast] + 0.0101535 prot_G00236 [chloroplast] + 0.00851752 prot_G00247 [chloroplast] + 0.0043989 prot_G00294 [chloroplast] + 0.00585607 prot_G00357 [chloroplast] + 0.00411388 prot_G00602 [chloroplast] + 0.00354605 prot_G00645 [chloroplast] + 0.00334461 prot_G00899 [chloroplast] + 0.0105954 prot_G00948 [chloroplast] + 0.00721216 prot_G00996 [chloroplast] + 0.0033811 prot_G01591 [chloroplast] + 0.0266649 prot_G01623 [chloroplast] + 0.0170967 prot_G01637 [chloroplast] + 0.0115563 prot_G01681 [chloroplast] + 0.0144323 prot_P56761 [chloroplast] + 0.00342562 prot_P56779 [chloroplast] + 0.00150243 prot_P56781 [chloroplast] + 0.0025454 prot_P56782 [chloroplast] + 0.00239724 prot_P56790 [chloroplast] + 0.00163125 prot_P60129 [chloroplast] + 0.00139477 prot_P61839 [chloroplast] + 0.00161446 prot_P62095 [chloroplast] + 0.00152104 prot_P62100 [chloroplast] + 0.00138054 prot_P62109 [chloroplast] + 0.00172321 prot_P62113 [chloroplast] -> O2, oxygen [chloroplast] + 4 H+, proton [thylakoidLumen] + 2 Plastoquinol-9 [chloroplast]
   Genes: ATSah_0_CG10340 and ATSah_0_CG10560 and ATSah_0_CG10980 and ATSah_0_CG10990 and ATSah_0_1G15510 and ATSah_0_1G42560 and ATSah_0_1G60130 and ATSah_0_1G70900 and ATSah_0_2G15380 and ATSah_0_2G30860 and ATSah_0_3G30240 and ATSah_0_3G46130 and ATSah_0_4G29200 and AtCg00070 and AtCg00080 and AtCg00220 and AtCg00270 and AtCg00300 and AtCg00550 and AtCg00560 and AtCg00570 and AtCg00580 and AtCg00690 and AtCg00700
   KEGG R09503; MetaNetX MNXR112923

844. photosystem II (PSII_h_EXP_569), EC 1.10.3.9
   2 H2O, water [chloroplast] + 4 H+, proton [chloroplast] + 4 Photon [chloroplast] + 2 Plastoquinone-9 [chloroplast] + 0.0101535 prot_G00236 [chloroplast] + 0.00851752 prot_G00247 [chloroplast] + 0.0043989 prot_G00294 [chloroplast] + 0.00585607 prot_G00357 [chloroplast] + 0.00411388 prot_G00602 [chloroplast] + 0.00354605 prot_G00645 [chloroplast] + 0.00334461 prot_G00899 [chloroplast] + 0.0105954 prot_G00948 [chloroplast] + 0.00721216 prot_G00996 [chloroplast] + 0.0033811 prot_G01591 [chloroplast] + 0.0170967 prot_G01606 [chloroplast] + 0.0118793 prot_G01662 [chloroplast] + 0.0266649 prot_G01722 [chloroplast] + 0.0144323 prot_P56761 [chloroplast] + 0.00342562 prot_P56779 [chloroplast] + 0.00150243 prot_P56781 [chloroplast] + 0.0025454 prot_P56782 [chloroplast] + 0.00239724 prot_P56790 [chloroplast] + 0.00163125 prot_P60129 [chloroplast] + 0.00139477 prot_P61839 [chloroplast] + 0.00161446 prot_P62095 [chloroplast] + 0.00152104 prot_P62100 [chloroplast] + 0.00138054 prot_P62109 [chloroplast] + 0.00172321 prot_P62113 [chloroplast] -> O2, oxygen [chloroplast] + 4 H+, proton [thylakoidLumen] + 2 Plastoquinol-9 [chloroplast]
   Genes: ATSah_0_CG10150 and ATSah_0_CG10620 and ATSah_0_CG10990 and ATSah_0_CG11090 and ATSah_0_1G15510 and ATSah_0_1G42560 and ATSah_0_1G60130 and ATSah_0_1G70900 and ATSah_0_2G15380 and ATSah_0_2G30860 and ATSah_0_3G30240 and ATSah_0_3G46130 and ATSah_0_4G29200 and AtCg00070 and AtCg00080 and AtCg00220 and AtCg00270 and AtCg00300 and AtCg00550 and AtCg00560 and AtCg00570 and AtCg00580 and AtCg00690 and AtCg00700
   KEGG R09503; MetaNetX MNXR112923

845. photosystem II (PSII_h_EXP_57), EC 1.10.3.9
   2 H2O, water [chloroplast] + 4 H+, proton [chloroplast] + 4 Photon [chloroplast] + 2 Plastoquinone-9 [chloroplast] + 0.0101535 prot_G00236 [chloroplast] + 0.00851752 prot_G00247 [chloroplast] + 0.0043989 prot_G00294 [chloroplast] + 0.00585607 prot_G00357 [chloroplast] + 0.00411388 prot_G00602 [chloroplast] + 0.00354605 prot_G00645 [chloroplast] + 0.00334461 prot_G00899 [chloroplast] + 0.00721216 prot_G00996 [chloroplast] + 0.0106338 prot_G01424 [chloroplast] + 0.0033811 prot_G01591 [chloroplast] + 0.0266649 prot_G01623 [chloroplast] + 0.0170967 prot_G01637 [chloroplast] + 0.0118793 prot_G01693 [chloroplast] + 0.0144323 prot_P56761 [chloroplast] + 0.00342562 prot_P56779 [chloroplast] + 0.00150243 prot_P56781 [chloroplast] + 0.0025454 prot_P56782 [chloroplast] + 0.00239724 prot_P56790 [chloroplast] + 0.00163125 prot_P60129 [chloroplast] + 0.00139477 prot_P61839 [chloroplast] + 0.00161446 prot_P62095 [chloroplast] + 0.00152104 prot_P62100 [chloroplast] + 0.00138054 prot_P62109 [chloroplast] + 0.00172321 prot_P62113 [chloroplast] -> O2, oxygen [chloroplast] + 4 H+, proton [thylakoidLumen] + 2 Plastoquinol-9 [chloroplast]
   Genes: ATSah_0_CG10560 and ATSah_0_CG10980 and ATSah_0_CG10990 and ATSah_0_CG11420 and ATSah_0_1G15510 and ATSah_0_1G42560 and ATSah_0_1G60130 and ATSah_0_1G70900 and ATSah_0_2G15380 and ATSah_0_2G30860 and ATSah_0_3G30240 and ATSah_0_4G29200 and ATSah_0_5G64760 and AtCg00070 and AtCg00080 and AtCg00220 and AtCg00270 and AtCg00300 and AtCg00550 and AtCg00560 and AtCg00570 and AtCg00580 and AtCg00690 and AtCg00700
   KEGG R09503; MetaNetX MNXR112923

846. photosystem II (PSII_h_EXP_570), EC 1.10.3.9
   2 H2O, water [chloroplast] + 4 H+, proton [chloroplast] + 4 Photon [chloroplast] + 2 Plastoquinone-9 [chloroplast] + 0.0101535 prot_G00236 [chloroplast] + 0.00851752 prot_G00247 [chloroplast] + 0.0043989 prot_G00294 [chloroplast] + 0.00585607 prot_G00357 [chloroplast] + 0.00411388 prot_G00602 [chloroplast] + 0.00354605 prot_G00645 [chloroplast] + 0.00334461 prot_G00899 [chloroplast] + 0.0105954 prot_G00948 [chloroplast] + 0.00721216 prot_G00996 [chloroplast] + 0.0170967 prot_G01637 [chloroplast] + 0.0118793 prot_G01662 [chloroplast] + 0.0033811 prot_G01673 [chloroplast] + 0.0266649 prot_G01722 [chloroplast] + 0.0144323 prot_P56761 [chloroplast] + 0.00342562 prot_P56779 [chloroplast] + 0.00150243 prot_P56781 [chloroplast] + 0.0025454 prot_P56782 [chloroplast] + 0.00239724 prot_P56790 [chloroplast] + 0.00163125 prot_P60129 [chloroplast] + 0.00139477 prot_P61839 [chloroplast] + 0.00161446 prot_P62095 [chloroplast] + 0.00152104 prot_P62100 [chloroplast] + 0.00138054 prot_P62109 [chloroplast] + 0.00172321 prot_P62113 [chloroplast] -> O2, oxygen [chloroplast] + 4 H+, proton [thylakoidLumen] + 2 Plastoquinol-9 [chloroplast]
   Genes: ATSah_0_CG10150 and ATSah_0_CG10620 and ATSah_0_CG10980 and ATSah_0_CG11100 and ATSah_0_1G15510 and ATSah_0_1G42560 and ATSah_0_1G60130 and ATSah_0_1G70900 and ATSah_0_2G15380 and ATSah_0_2G30860 and ATSah_0_3G30240 and ATSah_0_3G46130 and ATSah_0_4G29200 and AtCg00070 and AtCg00080 and AtCg00220 and AtCg00270 and AtCg00300 and AtCg00550 and AtCg00560 and AtCg00570 and AtCg00580 and AtCg00690 and AtCg00700
   KEGG R09503; MetaNetX MNXR112923

847. photosystem II (PSII_h_EXP_571), EC 1.10.3.9
   2 H2O, water [chloroplast] + 4 H+, proton [chloroplast] + 4 Photon [chloroplast] + 2 Plastoquinone-9 [chloroplast] + 0.0101535 prot_G00236 [chloroplast] + 0.00851752 prot_G00247 [chloroplast] + 0.0043989 prot_G00294 [chloroplast] + 0.00585607 prot_G00357 [chloroplast] + 0.00411388 prot_G00602 [chloroplast] + 0.00354605 prot_G00645 [chloroplast] + 0.00334461 prot_G00899 [chloroplast] + 0.0105954 prot_G00948 [chloroplast] + 0.00721216 prot_G00996 [chloroplast] + 0.0170967 prot_G01606 [chloroplast] + 0.0033811 prot_G01673 [chloroplast] + 0.0118793 prot_G01704 [chloroplast] + 0.0266649 prot_G01722 [chloroplast] + 0.0144323 prot_P56761 [chloroplast] + 0.00342562 prot_P56779 [chloroplast] + 0.00150243 prot_P56781 [chloroplast] + 0.0025454 prot_P56782 [chloroplast] + 0.00239724 prot_P56790 [chloroplast] + 0.00163125 prot_P60129 [chloroplast] + 0.00139477 prot_P61839 [chloroplast] + 0.00161446 prot_P62095 [chloroplast] + 0.00152104 prot_P62100 [chloroplast] + 0.00138054 prot_P62109 [chloroplast] + 0.00172321 prot_P62113 [chloroplast] -> O2, oxygen [chloroplast] + 4 H+, proton [thylakoidLumen] + 2 Plastoquinol-9 [chloroplast]
   Genes: ATSah_0_CG10040 and ATSah_0_CG10620 and ATSah_0_CG11090 and ATSah_0_CG11100 and ATSah_0_1G15510 and ATSah_0_1G42560 and ATSah_0_1G60130 and ATSah_0_1G70900 and ATSah_0_2G15380 and ATSah_0_2G30860 and ATSah_0_3G30240 and ATSah_0_3G46130 and ATSah_0_4G29200 and AtCg00070 and AtCg00080 and AtCg00220 and AtCg00270 and AtCg00300 and AtCg00550 and AtCg00560 and AtCg00570 and AtCg00580 and AtCg00690 and AtCg00700
   KEGG R09503; MetaNetX MNXR112923

848. photosystem II (PSII_h_EXP_572), EC 1.10.3.9
   2 H2O, water [chloroplast] + 4 H+, proton [chloroplast] + 4 Photon [chloroplast] + 2 Plastoquinone-9 [chloroplast] + 0.0101535 prot_G00236 [chloroplast] + 0.00851752 prot_G00247 [chloroplast] + 0.0043989 prot_G00294 [chloroplast] + 0.00585607 prot_G00357 [chloroplast] + 0.00411388 prot_G00602 [chloroplast] + 0.00354605 prot_G00645 [chloroplast] + 0.00334461 prot_G00899 [chloroplast] + 0.0105954 prot_G00948 [chloroplast] + 0.00721216 prot_G00996 [chloroplast] + 0.0170967 prot_G01637 [chloroplast] + 0.0115563 prot_G01681 [chloroplast] + 0.0033811 prot_G01701 [chloroplast] + 0.0266649 prot_G01722 [chloroplast] + 0.0144323 prot_P56761 [chloroplast] + 0.00342562 prot_P56779 [chloroplast] + 0.00150243 prot_P56781 [chloroplast] + 0.0025454 prot_P56782 [chloroplast] + 0.00239724 prot_P56790 [chloroplast] + 0.00163125 prot_P60129 [chloroplast] + 0.00139477 prot_P61839 [chloroplast] + 0.00161446 prot_P62095 [chloroplast] + 0.00152104 prot_P62100 [chloroplast] + 0.00138054 prot_P62109 [chloroplast] + 0.00172321 prot_P62113 [chloroplast] -> O2, oxygen [chloroplast] + 4 H+, proton [thylakoidLumen] + 2 Plastoquinol-9 [chloroplast]
   Genes: ATSah_0_CG10340 and ATSah_0_CG10620 and ATSah_0_CG10890 and ATSah_0_CG10980 and ATSah_0_1G15510 and ATSah_0_1G42560 and ATSah_0_1G60130 and ATSah_0_1G70900 and ATSah_0_2G15380 and ATSah_0_2G30860 and ATSah_0_3G30240 and ATSah_0_3G46130 and ATSah_0_4G29200 and AtCg00070 and AtCg00080 and AtCg00220 and AtCg00270 and AtCg00300 and AtCg00550 and AtCg00560 and AtCg00570 and AtCg00580 and AtCg00690 and AtCg00700
   KEGG R09503; MetaNetX MNXR112923